Path2Models BMID000000142451: Aflatoxin biosynthesis
Organism: Streptomyces albus J1074
1 reaction and 3 genes.
The model assigns no subsystems; reactions are grouped by the KEGG pathway of their KEGG reaction, so a group may be only a fragment of its pathway. Arrows are two-way because the pipeline did not curate directions.

- H(+) + malonyl-CoA(5-) + ADP + phosphate <=> acetyl-CoA(4-) + ATP + bicarbonate in the intracellular. Acetyl-CoA:carbon-dioxide ligase (ADP-forming) (EC 6.4.1.2), encoded by XNR_2648 or XNR_4019 or XNR_4211.